Pathway: Biosynthesis of secondary metabolites - Campylobacter jejuni subsp. jejuni S3 (part 1 of 2)
KEGG pathway cjs01110
Organism: Campylobacter jejuni subsp. jejuni S3 (Prokaryotes > Bacteria > Campylobacterota > Campylobacter)
Genes are placed on KEGG's reference pathway by orthology. The organism may not use every step.
Class: Pathway map

Valine/isoleucine biosynthesis, pyruvate => valine / 2-oxobutanoate => isoleucine (module M00019, complete in this genome):
1. Pyruvate <=> (S)-2-Acetolactate. (S)-2-Acetolactate + CO2 <=> 2 Pyruvate (R00226, EC 2.2.1.6). Catalysed by acetolactate synthase I/II/III large subunit: ilvB (CJS3_0564); acetolactate synthase I/III small subunit: ilvH (CJS3_0565).
2. (S)-2-Acetolactate <=> 3-Hydroxy-3-methyl-2-oxobutanoic acid (R05071, EC 1.1.1.86). Catalysed by ketol-acid reductoisomerase: ilvC (CJS3_0622).
3. 3-Hydroxy-3-methyl-2-oxobutanoic acid <=> (R)-2,3-Dihydroxy-3-methylbutanoate. (R)-2,3-Dihydroxy-3-methylbutanoate + NADP+ <=> 3-Hydroxy-3-methyl-2-oxobutanoic acid + NADPH + H+ (R04440, EC 1.1.1.86). Catalysed by ketol-acid reductoisomerase: ilvC.
Alternative to steps 2-3: (S)-2-Acetolactate => (R)-2,3-Dihydroxy-3-methylbutanoate. (R)-2,3-Dihydroxy-3-methylbutanoate + NADP+ <=> (S)-2-Acetolactate + NADPH + H+ (R04439, EC 1.1.1.86). Catalysed by ketol-acid reductoisomerase: ilvC.
4. (R)-2,3-Dihydroxy-3-methylbutanoate <=> 3-Methyl-2-oxobutanoic acid. (R)-2,3-Dihydroxy-3-methylbutanoate <=> 3-Methyl-2-oxobutanoic acid + H2O (R04441, EC 4.2.1.9). Catalysed by dihydroxy-acid dehydratase: ilvD (CJS3_0012).
5. 3-Methyl-2-oxobutanoic acid <=> L-Valine. L-Valine + 2-Oxoglutarate <=> 3-Methyl-2-oxobutanoic acid + L-Glutamate (R01214, EC 2.6.1.42). Catalysed by branched-chain amino acid aminotransferase: ilvE (CJS3_0259).
6. New starting compound: 2-Oxobutanoate <=> (S)-2-Aceto-2-hydroxybutanoate. Pyruvate + 2-Oxobutanoate <=> (S)-2-Aceto-2-hydroxybutanoate + CO2 (R08648, EC 2.2.1.6). Catalysed by acetolactate synthase I/II/III large subunit: ilvB; acetolactate synthase I/III small subunit: ilvH.
7. (S)-2-Aceto-2-hydroxybutanoate <=> (R)-3-Hydroxy-3-methyl-2-oxopentanoate (R05069, EC 1.1.1.86). Catalysed by ketol-acid reductoisomerase: ilvC.
8. (R)-3-Hydroxy-3-methyl-2-oxopentanoate <=> (R)-2,3-Dihydroxy-3-methylpentanoate. (R)-2,3-Dihydroxy-3-methylpentanoate + NADP+ <=> (R)-3-Hydroxy-3-methyl-2-oxopentanoate + NADPH + H+ (R05068, EC 1.1.1.86). Catalysed by ketol-acid reductoisomerase: ilvC.
9. (R)-2,3-Dihydroxy-3-methylpentanoate <=> (S)-3-Methyl-2-oxopentanoic acid. (R)-2,3-Dihydroxy-3-methylpentanoate <=> (S)-3-Methyl-2-oxopentanoic acid + H2O (R05070, EC 4.2.1.9). Catalysed by dihydroxy-acid dehydratase: ilvD.
10. (S)-3-Methyl-2-oxopentanoic acid <=> L-Isoleucine. L-Isoleucine + 2-Oxoglutarate <=> (S)-3-Methyl-2-oxopentanoic acid + L-Glutamate (R02199, EC 2.6.1.42). Catalysed by branched-chain amino acid aminotransferase: ilvE.

Histidine biosynthesis, PRPP => histidine (module M00026, complete in this genome):
1. 5-Phospho-alpha-D-ribose 1-diphosphate <=> 1-(5-Phospho-D-ribosyl)-ATP. 1-(5-Phospho-D-ribosyl)-ATP + Diphosphate <=> ATP + 5-Phospho-alpha-D-ribose 1-diphosphate (R01071, EC 2.4.2.17). Catalysed by ATP phosphoribosyltransferase: hisG (CJS3_1678).
2. 1-(5-Phospho-D-ribosyl)-ATP <=> Phosphoribosyl-AMP. 1-(5-Phospho-D-ribosyl)-ATP + H2O <=> Phosphoribosyl-AMP + Diphosphate (R04035, EC 3.6.1.31). Catalysed by phosphoribosyl-AMP cyclohydrolase / phosphoribosyl-ATP pyrophosphohydrolase: hisI (CJS3_1685).
3. Phosphoribosyl-AMP <=> 5-(5-Phospho-D-ribosylaminoformimino)-1-(5-phosphoribosyl)-imidazole-4-carboxamide. Phosphoribosyl-AMP + H2O <=> 5-(5-Phospho-D-ribosylaminoformimino)-1-(5-phosphoribosyl)-imidazole-4-carboxamide (R04037, EC 3.5.4.19). Catalysed by phosphoribosyl-AMP cyclohydrolase / phosphoribosyl-ATP pyrophosphohydrolase: hisI.
4. 5-(5-Phospho-D-ribosylaminoformimino)-1-(5-phosphoribosyl)-imidazole-4-carboxamide <=> N-(5'-Phospho-D-1'-ribulosylformimino)-5-amino-1-(5''-phospho-D-ribosyl)-4-imidazolecarboxamide (R04640, EC 5.3.1.16). Catalysed by phosphoribosylformimino-5-aminoimidazole carboxamide ribotide isomerase: hisA (CJS3_1682).
5. N-(5'-Phospho-D-1'-ribulosylformimino)-5-amino-1-(5''-phospho-D-ribosyl)-4-imidazolecarboxamide <=> D-erythro-1-(Imidazol-4-yl)glycerol 3-phosphate. N-(5'-Phospho-D-1'-ribulosylformimino)-5-amino-1-(5''-phospho-D-ribosyl)-4-imidazolecarboxamide + L-Glutamine <=> D-erythro-1-(Imidazol-4-yl)glycerol 3-phosphate + 1-(5'-Phosphoribosyl)-5-amino-4-imidazolecarboxamide + L-Glutamate (R04558, EC 4.3.2.10). Catalysed by imidazole glycerol-phosphate synthase subunit HisF: hisF-1 (CJS3_1414), hisF-2 (CJS3_1684); imidazole glycerol-phosphate synthase subunit HisH: hisH-1 (CJS3_1415), hisH-2 (CJS3_1681).
6. D-erythro-1-(Imidazol-4-yl)glycerol 3-phosphate <=> 3-(Imidazol-4-yl)-2-oxopropyl phosphate. D-erythro-1-(Imidazol-4-yl)glycerol 3-phosphate <=> 3-(Imidazol-4-yl)-2-oxopropyl phosphate + H2O (R03457, EC 4.2.1.19). Catalysed by imidazoleglycerol-phosphate dehydratase / histidinol-phosphatase: hisB (CJS3_1680).
7. 3-(Imidazol-4-yl)-2-oxopropyl phosphate <=> L-Histidinol phosphate. L-Histidinol phosphate + 2-Oxoglutarate <=> 3-(Imidazol-4-yl)-2-oxopropyl phosphate + L-Glutamate (R03243, EC 2.6.1.9). Catalysed by histidinol-phosphate aminotransferase: hisC (CJS3_0303).
8. L-Histidinol phosphate <=> L-Histidinol. L-Histidinol phosphate + H2O <=> L-Histidinol + Orthophosphate (R03013, EC 3.1.3.15). Catalysed by imidazoleglycerol-phosphate dehydratase / histidinol-phosphatase: hisB.
9. L-Histidinol <=> L-Histidinal. L-Histidinol + NAD+ <=> L-Histidinal + NADH + H+ (R03012, EC 1.1.1.23). Catalysed by histidinol dehydrogenase: hisD (CJS3_1679).
10. L-Histidinal <=> L-Histidine. L-Histidinal + H2O + NAD+ <=> L-Histidine + NADH + H+ (R01163, EC 1.1.1.23). Catalysed by histidinol dehydrogenase: hisD.

Heme biosynthesis, plants and bacteria, glutamate => heme (module M00121, complete in this genome):
1. L-Glutamate <=> L-Glutamyl-tRNA(Glu). tRNA(Glu) + L-Glutamate + ATP <=> L-Glutamyl-tRNA(Glu) + Diphosphate + AMP (R05578, EC 6.1.1.17). Catalysed by glutamyl-tRNA synthetase: gltX-1 (CJS3_0889), gltX-2 (CJS3_1385).
2. L-Glutamyl-tRNA(Glu) <=> (S)-4-Amino-5-oxopentanoate. L-Glutamyl-tRNA(Glu) + NADPH + H+ <=> (S)-4-Amino-5-oxopentanoate + tRNA(Glu) + NADP+ (R04109, EC 1.2.1.70). Catalysed by glutamyl-tRNA reductase: hemA (CJS3_0532).
3. (S)-4-Amino-5-oxopentanoate <=> 5-Aminolevulinate. 5-Aminolevulinate <=> (S)-4-Amino-5-oxopentanoate (R02272, EC 5.4.3.8). Catalysed by glutamate-1-semialdehyde 2,1-aminomutase: hemL (CJS3_0897).
4. 5-Aminolevulinate <=> Porphobilinogen. 2 5-Aminolevulinate <=> Porphobilinogen + 2 H2O (R00036, EC 4.2.1.24). Catalysed by porphobilinogen synthase: hemB (CJS3_1044).
5. Porphobilinogen <=> Hydroxymethylbilane. 4 Porphobilinogen + H2O <=> Hydroxymethylbilane + 4 Ammonia (R00084, EC 2.5.1.61). Catalysed by hydroxymethylbilane synthase: hemC (CJS3_0535).
6. Hydroxymethylbilane <=> Uroporphyrinogen III. Hydroxymethylbilane <=> Uroporphyrinogen III + H2O (R03165, EC 4.2.1.75). Catalysed by uroporphyrinogen-III synthase: hemD (CJS3_1127).
7. Uroporphyrinogen III <=> Coproporphyrinogen III. Uroporphyrinogen III <=> Coproporphyrinogen III + 4 CO2 (R03197, EC 4.1.1.37). Catalysed by uroporphyrinogen decarboxylase: hemE (CJS3_1288).
8. Coproporphyrinogen III <=> Protoporphyrinogen IX. Coproporphyrinogen III + 2 S-Adenosyl-L-methionine <=> Protoporphyrinogen IX + 2 CO2 + 2 L-Methionine + 2 5'-Deoxyadenosine (R06895, EC 1.3.98.3). Catalysed by oxygen-independent coproporphyrinogen III oxidase: hemN (CJS3_1041).
9. Protoporphyrinogen IX => Protoporphyrin. Protoporphyrinogen IX + 3 Acceptor <=> Protoporphyrin + 3 Reduced acceptor (R12605, EC 1.3.99.-). Catalysed by protoporphyrinogen IX oxidase: CJS3_0352.
10. Protoporphyrin <=> Heme. Protoporphyrin + Fe2+ <=> Heme + 2 H+ (R00310, EC 4.98.1.1). Catalysed by protoporphyrin/coproporphyrin ferrochelatase: CJS3_0496.

Shikimate pathway, phosphoenolpyruvate + erythrose-4P => chorismate (module M00022, complete in this genome):
1. Phosphoenolpyruvate + D-Erythrose 4-phosphate <=> 2-Dehydro-3-deoxy-D-arabino-heptonate 7-phosphate. Phosphoenolpyruvate + D-Erythrose 4-phosphate + H2O <=> 2-Dehydro-3-deoxy-D-arabino-heptonate 7-phosphate + Orthophosphate (R01826, EC 2.5.1.54). Catalysed by 3-deoxy-7-phosphoheptulonate synthase: CJS3_0767.
2. 2-Dehydro-3-deoxy-D-arabino-heptonate 7-phosphate <=> 3-Dehydroquinate. 2-Dehydro-3-deoxy-D-arabino-heptonate 7-phosphate <=> 3-Dehydroquinate + Orthophosphate (R03083, EC 4.2.3.4). Catalysed by 3-dehydroquinate synthase: aroB (CJS3_1057).
3. 3-Dehydroquinate <=> 3-Dehydroshikimate. 3-Dehydroquinate <=> 3-Dehydroshikimate + H2O (R03084, EC 4.2.1.10). Catalysed by 3-dehydroquinate dehydratase II: aroQ (CJS3_0066).
4. 3-Dehydroshikimate <=> Shikimate. Shikimate + NADP+ <=> 3-Dehydroshikimate + NADPH + H+ (R02413, EC 1.1.1.25). Catalysed by shikimate dehydrogenase: aroE (CJS3_0395).
5. Shikimate <=> Shikimate 3-phosphate. ATP + Shikimate <=> ADP + Shikimate 3-phosphate (R02412, EC 2.7.1.71). Catalysed by shikimate kinase: aroK (CJS3_0377).
6. Shikimate 3-phosphate <=> 5-O-(1-Carboxyvinyl)-3-phosphoshikimate. Phosphoenolpyruvate + Shikimate 3-phosphate <=> Orthophosphate + 5-O-(1-Carboxyvinyl)-3-phosphoshikimate (R03460, EC 2.5.1.19). Catalysed by 3-phosphoshikimate 1-carboxyvinyltransferase: aroF (CJS3_0936).
7. 5-O-(1-Carboxyvinyl)-3-phosphoshikimate <=> Chorismate. 5-O-(1-Carboxyvinyl)-3-phosphoshikimate <=> Chorismate + Orthophosphate (R01714, EC 4.2.3.5). Catalysed by chorismate synthase: aroC (CJS3_1716).

Tryptophan biosynthesis, chorismate => tryptophan (module M00023, complete in this genome):
1. Chorismate <=> Anthranilate. Chorismate + Ammonia <=> Anthranilate + Pyruvate + H2O (R00985, EC 4.1.3.27). Catalysed by anthranilate synthase component I: CJS3_0336; anthranilate synthase/phosphoribosyltransferase: CJS3_0337. Alternatively: Chorismate + L-Glutamine <=> Anthranilate + Pyruvate + L-Glutamate (R00986, EC 4.1.3.27). Catalysed by anthranilate synthase component I: CJS3_0336; anthranilate synthase/phosphoribosyltransferase: CJS3_0337.
2. Anthranilate <=> N-(5-Phospho-D-ribosyl)anthranilate. N-(5-Phospho-D-ribosyl)anthranilate + Diphosphate <=> Anthranilate + 5-Phospho-alpha-D-ribose 1-diphosphate (R01073, EC 2.4.2.18). Catalysed by anthranilate synthase/phosphoribosyltransferase: CJS3_0337.
3. N-(5-Phospho-D-ribosyl)anthranilate <=> 1-(2-Carboxyphenylamino)-1-deoxy-D-ribulose 5-phosphate (R03509, EC 5.3.1.24). Catalysed by phosphoribosylanthranilate isomerase: CJS3_0338.
4. 1-(2-Carboxyphenylamino)-1-deoxy-D-ribulose 5-phosphate <=> Indoleglycerol phosphate. 1-(2-Carboxyphenylamino)-1-deoxy-D-ribulose 5-phosphate <=> Indoleglycerol phosphate + CO2 + H2O (R03508, EC 4.1.1.48). Catalysed by indole-3-glycerol phosphate synthase: trpC (CJS3_0489).
5. Indoleglycerol phosphate <=> L-Tryptophan. L-Serine + Indoleglycerol phosphate <=> L-Tryptophan + D-Glyceraldehyde 3-phosphate + H2O (R02722, EC 4.2.1.20). Catalysed by tryptophan synthase alpha chain: CJS3_0340; tryptophan synthase beta chain: CJS3_0339.

Threonine biosynthesis, aspartate => homoserine => threonine (module M00018, complete in this genome):
1. L-Aspartate <=> 4-Phospho-L-aspartate. ATP + L-Aspartate <=> ADP + 4-Phospho-L-aspartate (R00480, EC 2.7.2.4). Catalysed by aspartate kinase: CJS3_0572.
2. 4-Phospho-L-aspartate <=> L-Aspartate 4-semialdehyde. L-Aspartate 4-semialdehyde + Orthophosphate + NADP+ <=> 4-Phospho-L-aspartate + NADPH + H+ (R02291, EC 1.2.1.11). Catalysed by aspartate-semialdehyde dehydrogenase: asd (CJS3_1072).
3. L-Aspartate 4-semialdehyde <=> L-Homoserine. L-Homoserine + NAD+ <=> L-Aspartate 4-semialdehyde + NADH + H+ (R01773, EC 1.1.1.3). Catalysed by homoserine dehydrogenase: hom (CJS3_0148). Alternatively: L-Homoserine + NADP+ <=> L-Aspartate 4-semialdehyde + NADPH + H+ (R01775, EC 1.1.1.3). Catalysed by homoserine dehydrogenase: hom.
4. L-Homoserine <=> O-Phospho-L-homoserine. ATP + L-Homoserine <=> ADP + O-Phospho-L-homoserine (R01771, EC 2.7.1.39). Catalysed by homoserine kinase: thrB (CJS3_0133).
5. O-Phospho-L-homoserine <=> L-Threonine. O-Phospho-L-homoserine + H2O <=> L-Threonine + Orthophosphate (R01466, EC 4.2.3.1). Catalysed by threonine synthase: thrC (CJS3_0860).

Leucine biosynthesis, 2-oxoisovalerate => 2-oxoisocaproate (module M00432, complete in this genome):
1. 3-Methyl-2-oxobutanoic acid + Acetyl-CoA <=> alpha-Isopropylmalate. alpha-Isopropylmalate + CoA <=> Acetyl-CoA + 3-Methyl-2-oxobutanoic acid + H2O (R01213, EC 2.3.3.13). Catalysed by 2-isopropylmalate synthase: CJS3_0534, leuA (CJS3_1798).
2. alpha-Isopropylmalate <=> (2R,3S)-3-Isopropylmalate. alpha-Isopropylmalate <=> 2-Isopropylmaleate + H2O (R03968, EC 4.2.1.33). Catalysed by 3-isopropylmalate/(R)-2-methylmalate dehydratase large subunit: leuC (CJS3_1796); 3-isopropylmalate/(R)-2-methylmalate dehydratase small subunit: leuD (CJS3_1795). Then: (2R,3S)-3-Isopropylmalate <=> 2-Isopropylmaleate + H2O (R04001, EC 4.2.1.33). Catalysed by 3-isopropylmalate/(R)-2-methylmalate dehydratase large subunit: leuC; 3-isopropylmalate/(R)-2-methylmalate dehydratase small subunit: leuD.
3. (2R,3S)-3-Isopropylmalate => 4-Methyl-2-oxopentanoate. (2R,3S)-3-Isopropylmalate + NAD+ <=> (2S)-2-Isopropyl-3-oxosuccinate + NADH + H+ (R04426, EC 1.1.1.85). Catalysed by 3-isopropylmalate dehydrogenase: leuB (CJS3_1797). Then: 4-Methyl-2-oxopentanoate + CO2 <=> (2S)-2-Isopropyl-3-oxosuccinate (R01652). Non-enzymatic.

Cysteine biosynthesis, serine => cysteine (module M00021, complete in this genome):
1. L-Serine <=> O-Acetyl-L-serine. L-Serine + Acetyl-CoA <=> O-Acetyl-L-serine + CoA (R00586, EC 2.3.1.30). Catalysed by serine O-acetyltransferase: cysE (CJS3_0811).
2. O-Acetyl-L-serine + Hydrogen sulfide <=> L-Cysteine. O-Acetyl-L-serine + Hydrogen sulfide <=> L-Cysteine + Acetate (R00897, EC 2.5.1.47). Catalysed by cysteine synthase: CJS3_0953.

Riboflavin biosynthesis, plants and bacteria, GTP => riboflavin/FMN/FAD (module M00125, partly present):
1. GTP <=> 2,5-Diamino-6-(5-phospho-D-ribosylamino)pyrimidin-4(3H)-one. GTP + 4 H2O <=> Formate + 2,5-Diamino-6-(5-phospho-D-ribosylamino)pyrimidin-4(3H)-one + 2 Orthophosphate (R00425, EC 3.5.4.25). Catalysed by GTP cyclohydrolase II: ribA (CJS3_1045); 3,4-dihydroxy 2-butanone 4-phosphate synthase / GTP cyclohydrolase II: ribB (CJS3_0562).
2. 2,5-Diamino-6-(5-phospho-D-ribosylamino)pyrimidin-4(3H)-one <=> 5-Amino-6-(5'-phosphoribosylamino)uracil. 2,5-Diamino-6-(5-phospho-D-ribosylamino)pyrimidin-4(3H)-one + H2O <=> 5-Amino-6-(5'-phosphoribosylamino)uracil + Ammonia (R03459, EC 3.5.4.26). Catalysed by diaminohydroxyphosphoribosylaminopyrimidine deaminase / 5-amino-6-(5-phosphoribosylamino)uracil reductase: CJS3_1703.
3. 5-Amino-6-(5'-phosphoribosylamino)uracil <=> 5-Amino-6-(5'-phospho-D-ribitylamino)uracil. 5-Amino-6-(5'-phospho-D-ribitylamino)uracil + NADP+ <=> 5-Amino-6-(5'-phosphoribosylamino)uracil + NADPH + H+ (R03458, EC 1.1.1.193). Catalysed by diaminohydroxyphosphoribosylaminopyrimidine deaminase / 5-amino-6-(5-phosphoribosylamino)uracil reductase: CJS3_1703.
4. 5-Amino-6-(5'-phospho-D-ribitylamino)uracil <=> 5-Amino-6-(1-D-ribitylamino)uracil. Reaction R07280. No gene is listed for this step.
5. New starting compound: D-Ribulose 5-phosphate <=> L-3,4-Dihydroxybutan-2-one 4-phosphate. D-Ribulose 5-phosphate <=> L-3,4-Dihydroxybutan-2-one 4-phosphate + Formate (R07281, EC 4.1.99.12). Catalysed by 3,4-dihydroxy 2-butanone 4-phosphate synthase / GTP cyclohydrolase II: ribB.
6. 5-Amino-6-(1-D-ribitylamino)uracil + L-3,4-Dihydroxybutan-2-one 4-phosphate <=> 6,7-Dimethyl-8-(D-ribityl)lumazine. 5-Amino-6-(1-D-ribitylamino)uracil + L-3,4-Dihydroxybutan-2-one 4-phosphate <=> 6,7-Dimethyl-8-(D-ribityl)lumazine + 2 H2O + Orthophosphate (R04457, EC 2.5.1.78). Catalysed by 6,7-dimethyl-8-ribityllumazine synthase: ribH (CJS3_0373).
7. 6,7-Dimethyl-8-(D-ribityl)lumazine <=> Riboflavin. 2 6,7-Dimethyl-8-(D-ribityl)lumazine <=> Riboflavin + 5-Amino-6-(1-D-ribitylamino)uracil (R00066, EC 2.5.1.9). Catalysed by riboflavin synthase: ribE (CJS3_1261).
8. Riboflavin <=> FMN. ATP + Riboflavin <=> ADP + FMN (R00549, EC 2.7.1.26). Catalysed by riboflavin kinase / FMN adenylyltransferase: CJS3_0579.
9. FMN <=> FAD. ATP + FMN <=> Diphosphate + FAD (R00161, EC 2.7.7.2). Catalysed by riboflavin kinase / FMN adenylyltransferase: CJS3_0579.

C5 isoprenoid biosynthesis, non-mevalonate pathway (module M00096, partly present):
1. D-Glyceraldehyde 3-phosphate + Pyruvate <=> 1-Deoxy-D-xylulose 5-phosphate. Pyruvate + D-Glyceraldehyde 3-phosphate <=> 1-Deoxy-D-xylulose 5-phosphate + CO2 (R05636, EC 2.2.1.7). Catalysed by 1-deoxy-D-xylulose-5-phosphate synthase: dxs (CJS3_0307).
2. 1-Deoxy-D-xylulose 5-phosphate <=> 2-C-Methyl-D-erythritol 4-phosphate. 2-C-Methyl-D-erythritol 4-phosphate + NADP+ <=> 1-Deoxy-D-xylulose 5-phosphate + NADPH + H+ (R05688, EC 1.1.1.267). Catalysed by 1-deoxy-D-xylulose-5-phosphate reductoisomerase: dxr (CJS3_1441).
3. 2-C-Methyl-D-erythritol 4-phosphate <=> 4-(Cytidine 5'-diphospho)-2-C-methyl-D-erythritol. 2-C-Methyl-D-erythritol 4-phosphate + CTP <=> 4-(Cytidine 5'-diphospho)-2-C-methyl-D-erythritol + Diphosphate (R05633, EC 2.7.7.60). Catalysed by 2-C-methyl-D-erythritol 4-phosphate cytidylyltransferase / 2-C-methyl-D-erythritol 2,4-cyclodiphosphate synthase: CJS3_1688.
4. 4-(Cytidine 5'-diphospho)-2-C-methyl-D-erythritol <=> 2-Phospho-4-(cytidine 5'-diphospho)-2-C-methyl-D-erythritol. 4-(Cytidine 5'-diphospho)-2-C-methyl-D-erythritol + ATP <=> 2-Phospho-4-(cytidine 5'-diphospho)-2-C-methyl-D-erythritol + ADP (R05634, EC 2.7.1.148). Catalysed by 4-diphosphocytidyl-2-C-methyl-D-erythritol kinase: CJS3_1151.
5. 2-Phospho-4-(cytidine 5'-diphospho)-2-C-methyl-D-erythritol <=> 2-C-Methyl-D-erythritol 2,4-cyclodiphosphate. 2-Phospho-4-(cytidine 5'-diphospho)-2-C-methyl-D-erythritol <=> 2-C-Methyl-D-erythritol 2,4-cyclodiphosphate + CMP (R05637, EC 4.6.1.12). Catalysed by 2-C-methyl-D-erythritol 4-phosphate cytidylyltransferase / 2-C-methyl-D-erythritol 2,4-cyclodiphosphate synthase: CJS3_1688.
6. 2-C-Methyl-D-erythritol 2,4-cyclodiphosphate <=> 1-Hydroxy-2-methyl-2-butenyl 4-diphosphate. 2-C-Methyl-D-erythritol 2,4-cyclodiphosphate + 2 Reduced ferredoxin <=> 1-Hydroxy-2-methyl-2-butenyl 4-diphosphate + H2O + 2 Oxidized ferredoxin (R08689, EC 1.17.7.1). Catalysed by (E)-4-hydroxy-3-methylbut-2-enyl-diphosphate synthase: ispG (CJS3_0737). Alternatively: 1-Hydroxy-2-methyl-2-butenyl 4-diphosphate + H2O + Oxidized flavodoxin <=> 2-C-Methyl-D-erythritol 2,4-cyclodiphosphate + Reduced flavodoxin (R10859, EC 1.17.7.3). Catalysed by (E)-4-hydroxy-3-methylbut-2-enyl-diphosphate synthase: ispG.
7. 1-Hydroxy-2-methyl-2-butenyl 4-diphosphate <=> Isopentenyl diphosphate. 1-Hydroxy-2-methyl-2-butenyl 4-diphosphate + 2 Reduced ferredoxin + 2 H+ <=> Isopentenyl diphosphate + 2 Oxidized ferredoxin + H2O (R05884, EC 1.17.7.4). Catalysed by 4-hydroxy-3-methylbut-2-en-1-yl diphosphate reductase: ispH (CJS3_0935).
8. Isopentenyl diphosphate <=> Dimethylallyl diphosphate. Reaction R01123. No gene is listed for this step.

Lysine biosynthesis, DAP aminotransferase pathway, aspartate => lysine (module M00527, partly present):
1. L-Aspartate <=> 4-Phospho-L-aspartate. Reaction R00480 (CJS3_0572), as in step 1 of module M00018.
2. 4-Phospho-L-aspartate <=> L-Aspartate 4-semialdehyde. Reaction R02291 (asd), as in step 2 of module M00018.
3. L-Aspartate 4-semialdehyde <=> (2S,4S)-4-Hydroxy-2,3,4,5-tetrahydrodipicolinate. L-Aspartate 4-semialdehyde + Pyruvate <=> (2S,4S)-4-Hydroxy-2,3,4,5-tetrahydrodipicolinate + H2O (R10147, EC 4.3.3.7). Catalysed by 4-hydroxy-tetrahydrodipicolinate synthase: dapA (CJS3_0854).
4. (2S,4S)-4-Hydroxy-2,3,4,5-tetrahydrodipicolinate <=> 2,3,4,5-Tetrahydrodipicolinate. 2,3,4,5-Tetrahydrodipicolinate + NAD+ + H2O <=> (2S,4S)-4-Hydroxy-2,3,4,5-tetrahydrodipicolinate + NADH + H+ (R04198, EC 1.17.1.8). Catalysed by 4-hydroxy-tetrahydrodipicolinate reductase: dapB (CJS3_0193). Alternatively: 2,3,4,5-Tetrahydrodipicolinate + NADP+ + H2O <=> (2S,4S)-4-Hydroxy-2,3,4,5-tetrahydrodipicolinate + NADPH + H+ (R04199, EC 1.17.1.8). Catalysed by 4-hydroxy-tetrahydrodipicolinate reductase: dapB.
5. 2,3,4,5-Tetrahydrodipicolinate <=> LL-2,6-Diaminoheptanedioate. Reaction R07613. No gene is listed for this step.
6. LL-2,6-Diaminoheptanedioate <=> meso-2,6-Diaminoheptanedioate (R02735, EC 5.1.1.7). Catalysed by diaminopimelate epimerase: dapF (CJS3_1609).
7. meso-2,6-Diaminoheptanedioate <=> L-Lysine. meso-2,6-Diaminoheptanedioate <=> L-Lysine + CO2 (R00451, EC 4.1.1.20). Catalysed by diaminopimelate decarboxylase: lysA (CJS3_0300).

Ornithine-ammonia cycle (module M00978, partly present):
1. Ammonia <=> L-Glutamine. ATP + L-Glutamate + Ammonia <=> ADP + Orthophosphate + L-Glutamine (R00253, EC 6.3.1.2). Catalysed by glutamine synthetase: glnA (CJS3_0750).
2. L-Glutamine <=> Carbamoyl phosphate. 2 ATP + L-Glutamine + HCO3- + H2O <=> 2 ADP + Orthophosphate + L-Glutamate + Carbamoyl phosphate (R00575, EC 6.3.5.5). Catalysed by carbamoyl-phosphate synthase large subunit: carB (CJS3_0268); carbamoyl-phosphate synthase small subunit: carA (CJS3_1574).
3. Carbamoyl phosphate <=> L-Citrulline. Carbamoyl phosphate + L-Ornithine <=> Orthophosphate + L-Citrulline (R01398, EC 2.1.3.3). Catalysed by ornithine carbamoyltransferase: argF (CJS3_1043).
4. L-Citrulline <=> N-(L-Arginino)succinate. ATP + L-Citrulline + L-Aspartate <=> AMP + Diphosphate + N-(L-Arginino)succinate (R01954, EC 6.3.4.5). Catalysed by argininosuccinate synthase: argG (CJS3_0656).
5. N-(L-Arginino)succinate <=> L-Arginine. N-(L-Arginino)succinate <=> Fumarate + L-Arginine (R01086, EC 4.3.2.1). Catalysed by argininosuccinate lyase: argH (CJS3_0973).
6. L-Arginine <=> CO2 + Ammonia. Reaction R13308. No gene is listed for this step.

Glyoxylate cycle (module M00012, partly present):
1. Acetyl-CoA + Oxaloacetate <=> Citrate. Citrate + CoA <=> Acetyl-CoA + H2O + Oxaloacetate (R00351, EC 2.3.3.1). Catalysed by citrate synthase: gltA (CJS3_1761).
2. Citrate <=> cis-Aconitate. Citrate <=> cis-Aconitate + H2O (R01325, EC 4.2.1.3). Catalysed by aconitate hydratase 2 / 2-methylisocitrate dehydratase: acnB (CJS3_0879).
3. cis-Aconitate <=> Isocitrate. Isocitrate <=> cis-Aconitate + H2O (R01900, EC 4.2.1.3). Catalysed by aconitate hydratase 2 / 2-methylisocitrate dehydratase: acnB.
4. Isocitrate <=> Glyoxylate. Reaction R00479. No gene is listed for this step.
5. Acetyl-CoA + Glyoxylate => (S)-Malate. Reaction R00472 or R00473 then R10612. No gene is listed for this step.
6. (S)-Malate <=> Oxaloacetate. (S)-Malate + NAD+ <=> Oxaloacetate + NADH + H+ (R00342, EC 1.1.1.37). Catalysed by malate dehydrogenase: mdh (CJS3_0522).

Pantothenate biosynthesis, valine/L-aspartate => pantothenate (module M00119, partly present):
1. L-Valine <=> 3-Methyl-2-oxobutanoic acid. Reaction R01214 (ilvE), as in step 5 of module M00019.
2. 3-Methyl-2-oxobutanoic acid <=> 2-Dehydropantoate. 5,10-Methylenetetrahydrofolate + 3-Methyl-2-oxobutanoic acid + H2O <=> Tetrahydrofolate + 2-Dehydropantoate (R01226, EC 2.1.2.11). Catalysed by 3-methyl-2-oxobutanoate hydroxymethyltransferase: panB (CJS3_0284).
3. 2-Dehydropantoate <=> (R)-Pantoate. Reaction R02472. No gene is listed for this step.
4. New starting compound: L-Aspartate <=> beta-Alanine. L-Aspartate <=> beta-Alanine + CO2 (R00489, EC 4.1.1.11). Catalysed by aspartate 1-decarboxylase: panD (CJS3_0282).
5. (R)-Pantoate + beta-Alanine <=> Pantothenate. ATP + (R)-Pantoate + beta-Alanine <=> AMP + Diphosphate + Pantothenate (R02473, EC 6.3.2.1). Catalysed by pantoate--beta-alanine ligase: panC (CJS3_0283).

C10-C20 isoprenoid biosynthesis, bacteria (module M00364, partly present):
1. Dimethylallyl diphosphate + Isopentenyl diphosphate <=> Geranyl diphosphate. Dimethylallyl diphosphate + Isopentenyl diphosphate <=> Diphosphate + Geranyl diphosphate (R01658, EC 2.5.1.1). Catalysed by geranylgeranyl diphosphate synthase, type II: CJS3_1726.
2. Geranyl diphosphate + Isopentenyl diphosphate <=> trans,trans-Farnesyl diphosphate. Geranyl diphosphate + Isopentenyl diphosphate <=> Diphosphate + trans,trans-Farnesyl diphosphate (R02003, EC 2.5.1.10). Catalysed by geranylgeranyl diphosphate synthase, type II: CJS3_1726.
3. trans,trans-Farnesyl diphosphate + Isopentenyl diphosphate <=> Geranylgeranyl diphosphate. trans,trans-Farnesyl diphosphate + Isopentenyl diphosphate <=> Diphosphate + Geranylgeranyl diphosphate (R02061, EC 2.5.1.29). Catalysed by geranylgeranyl diphosphate synthase, type II: CJS3_1726.

Further reactions:
trans-Anhydromevalonate 5-phosphate <=> Isopentenyl phosphate. trans-Anhydromevalonate 5-phosphate <=> Isopentenyl phosphate + CO2 (R12895, EC 4.1.1.126). Catalysed by flavin prenyltransferase: CJS3_0816.
2-Phosphoglycolate <=> Glycolate. 2-Phosphoglycolate + H2O <=> Glycolate + Orthophosphate (R01334, EC 3.1.3.18). Catalysed by phosphoglycolate phosphatase: CJS3_1277, CJS3_1557.
Glycolate + Oxygen <=> Glyoxylate + Hydrogen peroxide (R00475, EC 1.1.3.15). Catalysed by glycolate dehydrogenase FAD-linked subunit: CJS3_1256; glycolate dehydrogenase iron-sulfur subunit: CJS3_1040.
Hydrogen peroxide <=> Oxygen. 2 Hydrogen peroxide <=> Oxygen + 2 H2O (R00009, EC 1.11.1.6). Catalysed by catalase: katA (CJS3_1482).
Glycine <=> L-Serine. 5,10-Methylenetetrahydrofolate + Glycine + H2O <=> Tetrahydrofolate + L-Serine (R00945, EC 2.1.2.1). Catalysed by glycine hydroxymethyltransferase: glyA (CJS3_0392).
Demethylmenaquinol <=> Menaquinol. Demethylmenaquinol + S-Adenosyl-L-methionine <=> Menaquinol + S-Adenosyl-L-homocysteine (R09736, EC 2.1.1.163). Catalysed by demethylmenaquinone methyltransferase / 2-methoxy-6-polyprenyl-1,4-benzoquinol methylase: CJS3_0310.
4-Hydroxybenzoate + all-trans-Polyprenyl diphosphate <=> 4-Hydroxy-3-polyprenylbenzoate. all-trans-Polyprenyl diphosphate + 4-Hydroxybenzoate <=> 4-Hydroxy-3-polyprenylbenzoate + Diphosphate (R05000, EC 2.5.1.39). Catalysed by 4-hydroxybenzoate polyprenyltransferase: CJS3_0163.
4-Hydroxy-3-polyprenylbenzoate <=> 2-Polyprenylphenol. 2-Polyprenylphenol + CO2 <=> 4-Hydroxy-3-polyprenylbenzoate (R04985, EC 4.1.1.98). Catalysed by 4-hydroxy-3-polyprenylbenzoate decarboxylase: CJS3_0536; flavin prenyltransferase: CJS3_0816.
2-Methoxy-6-all-trans-polyprenyl-1,4-benzoquinol <=> 5-Methoxy-2-methyl-3-(all-trans-polyprenyl)benzene-1,4-diol. S-Adenosyl-L-methionine + 2-Methoxy-6-all-trans-polyprenyl-1,4-benzoquinol <=> S-Adenosyl-L-homocysteine + 5-Methoxy-2-methyl-3-(all-trans-polyprenyl)benzene-1,4-diol (R09737, EC 2.1.1.201). Catalysed by demethylmenaquinone methyltransferase / 2-methoxy-6-polyprenyl-1,4-benzoquinol methylase: CJS3_0310.
D-Mannose 6-phosphate <=> D-Mannose 1-phosphate (R01818, EC 5.4.2.8). Catalysed by phosphomannomutase / phosphoglucomutase: algC (CJS3_1502).
Anthraniloyl-CoA <=> 2-Methylquinolin-4-ol. Anthraniloyl-CoA + 2 Malonyl-CoA <=> 2-Methylquinolin-4-ol + 3 CO2 + 3 CoA (R12049, EC 2.3.1.-). Catalysed by acyl carrier protein: acpP (CJS3_0431), CJS3_1399.
Indoleglycerol phosphate <=> Indole. Indoleglycerol phosphate <=> Indole + D-Glyceraldehyde 3-phosphate (R02340, EC 4.2.1.20). Catalysed by tryptophan synthase alpha chain: CJS3_0340; tryptophan synthase beta chain: CJS3_0339.
L-Methionine <=> S-Adenosyl-L-methionine. Orthophosphate + Diphosphate + S-Adenosyl-L-methionine <=> ATP + L-Methionine + H2O (R00177, EC 2.5.1.6). Catalysed by S-adenosylmethionine synthetase: metK (CJS3_1143).
Chorismate <=> Prephenate (R01715, EC 5.4.99.5). Catalysed by chorismate mutase / prephenate dehydratase: pheA (CJS3_0302).
Prephenate <=> Phenylpyruvate. Prephenate <=> Phenylpyruvate + H2O + CO2 (R01373, EC 4.2.1.51). Catalysed by chorismate mutase / prephenate dehydratase: pheA.
